One subsystem of blankName (saracardoso/Metabolic_Models), a genome-scale metabolic model of Homo sapiens: 30 reactions and 6 genes.

1. MAR02152, EC 2.3.1.85, 2.3.1.179
   acetyl-[ACP] + H+ + malonyl-[ACP] => [ACP] + acetoacetyl-[ACP] + CO2  (cytosol)
   Genes: OXSM or FASN
   Evidence: PMID 11750882, 4452359, 6137188, 7567999, 7834997, 8962082

2. MAR02153, EC 2.3.1.85, 2.3.1.86, 1.1.1.100
   acetoacetyl-[ACP] + H+ + NADPH => (R)-3-hydroxybutanoyl-[ACP] + NADP+  (cytosol)
   Genes: FASN
   Evidence: PMID 11750882, 4452359, 6137188, 7567999, 7834997, 8962082

3. MAR02154, EC 2.3.1.85, 4.2.1.59
   (R)-3-hydroxybutanoyl-[ACP] => but-2-enoyl-[ACP] + H2O  (cytosol)
   Genes: FASN
   Evidence: PMID 6137188, 8962082

4. MAR02155, EC 2.1.3.85, 1.3.1.39
   but-2-enoyl-[ACP] + H+ + NADPH => butyryl-[ACP] + NADP+  (cytosol)
   Genes: PECR or MECR or FASN

5. MAR02156, EC 2.3.1.85, 2.3.1.41, 2.3.1.179
   butyryl-[ACP] + H+ + malonyl-[ACP] => [ACP] + 3-oxohexanoyl-[ACP] + CO2  (cytosol)
   Genes: OXSM or FASN
   Evidence: PMID 11750882, 4452359, 6137188, 7567999, 7834997, 8962082

6. MAR02157, EC 2.3.1.85, 2.3.1.86, 1.1.1.100
   3-oxohexanoyl-[ACP] + H+ + NADPH => D-3-hydroxyhexanoyl-[ACP] + NADP+  (cytosol)
   Genes: FASN
   Evidence: PMID 11750882, 4452359, 6137188, 7567999, 7834997, 8962082

7. MAR02158, EC 2.3.1.85, 4.2.1.59
   D-3-hydroxyhexanoyl-[ACP] => (2E)-hexenoyl-[ACP] + H2O  (cytosol)
   Genes: FASN
   Evidence: PMID 7567999

8. MAR02159, EC 2.3.1.85, 1.3.1.39
   (2E)-hexenoyl-[ACP] + H+ + NADPH => hexanoyl-[ACP] + NADP+  (cytosol)
   Genes: FASN
   Evidence: PMID 7567999

9. MAR02160, EC 2.3.1.85, 2.3.1.41, 2.3.1.179
   H+ + hexanoyl-[ACP] + malonyl-[ACP] => [ACP] + 3-oxooctanoyl-[ACP] + CO2  (cytosol)
   Genes: OXSM or FASN
   Evidence: PMID 11750882, 4452359, 6137188, 7567999, 7834997, 8962082

10. MAR02161, EC 2.3.1.85, 2.3.1.86, 1.1.1.100
   3-oxooctanoyl-[ACP] + H+ + NADPH => (R)-3-hydroxyoctanoyl-[ACP] + NADP+  (cytosol)
   Genes: FASN
   Evidence: PMID 11750882, 4452359, 6137188, 7567999, 7834997, 8962082

11. MAR02162, EC 2.3.1.85, 4.2.1.59
   (R)-3-hydroxyoctanoyl-[ACP] => (2E)-octenoyl-[ACP] + H2O  (cytosol)
   Genes: FASN
   Evidence: PMID 7567999

12. MAR02163, EC 2.3.1.85, 1.3.1.39
   (2E)-octenoyl-[ACP] + H+ + NADPH => NADP+ + octanoyl-[ACP]  (cytosol)
   Genes: FASN
   Evidence: PMID 7567999

13. MAR02164, EC 2.3.1.85, 2.3.1.41, 2.3.1.179
   H+ + malonyl-[ACP] + octanoyl-[ACP] => [ACP] + 3-oxodecanoyl-[ACP] + CO2  (cytosol)
   Genes: OXSM or FASN
   Evidence: PMID 11750882, 4452359, 6137188, 7567999, 7834997, 8962082

14. MAR02165, EC 2.3.1.85, 2.3.1.86, 1.1.1.100
   3-oxodecanoyl-[ACP] + H+ + NADPH => (R)-3-hydroxydecanoyl-[ACP] + NADP+  (cytosol)
   Genes: FASN
   Evidence: PMID 11750882, 4452359, 6137188, 7567999, 7834997, 8962082

15. MAR02166, EC 2.3.1.85, 4.2.1.59
   (R)-3-hydroxydecanoyl-[ACP] => (2E)-decenoyl-[ACP] + H2O  (cytosol)
   Genes: FASN
   Evidence: PMID 7567999

16. MAR02167, EC 2.3.1.85, 1.3.1.39
   (2E)-decenoyl-[ACP] + H+ + NADPH => decanoyl-[ACP] + NADP+  (cytosol)
   Genes: FASN
   Evidence: PMID 7567999

17. MAR02168, EC 2.3.1.85, 2.3.1.41, 2.3.1.179
   decanoyl-[ACP] + H+ + malonyl-[ACP] => [ACP] + 3-oxododecanoyl-[ACP] + CO2  (cytosol)
   Genes: OXSM or FASN
   Evidence: PMID 11750882, 4452359, 6137188, 7567999, 7834997, 8962082

18. MAR02169, EC 2.3.1.85, 2.3.1.86, 1.1.1.100
   3-oxododecanoyl-[ACP] + H+ + NADPH => D-3-hydroxydodecanoyl-[ACP] + NADP+  (cytosol)
   Genes: FASN
   Evidence: PMID 11750882, 4452359, 6137188, 7567999, 7834997, 8962082

19. MAR02170, EC 2.3.1.85, 4.2.1.59
   D-3-hydroxydodecanoyl-[ACP] => (2E)-dodecenoyl-[ACP] + H2O  (cytosol)
   Genes: FASN
   Evidence: PMID 7567999

20. MAR02171, EC 2.3.1.85, 1.3.1.39
   (2E)-dodecenoyl-[ACP] + H+ + NADPH => dodecanoyl-[ACP] + NADP+  (cytosol)
   Genes: FASN
   Evidence: PMID 7567999

21. MAR02173, EC 2.3.1.85, 2.3.1.41, 2.3.1.179
   dodecanoyl-[ACP] + H+ + malonyl-[ACP] => [ACP] + 3-oxotetradecanoyl-[ACP] + CO2  (cytosol)
   Genes: OXSM or FASN
   Evidence: PMID 11750882, 4452359, 6137188, 7567999, 7834997, 8962082

22. MAR02174, EC 2.3.1.85, 2.3.1.86, 1.1.1.100
   3-oxotetradecanoyl-[ACP] + H+ + NADPH => HMA + NADP+  (cytosol)
   Genes: FASN
   Evidence: PMID 11750882, 4452359, 6137188, 7567999, 7834997, 8962082

23. MAR02175, EC 2.3.1.85, 4.2.1.59
   HMA => (2E)-tetradecenoyl-[ACP] + H2O  (cytosol)
   Genes: FASN
   Evidence: PMID 7567999

24. MAR02176, EC 2.3.1.85, 1.3.1.39
   (2E)-tetradecenoyl-[ACP] + H+ + NADPH => NADP+ + tetradecanoyl-[ACP]  (cytosol)
   Genes: FASN
   Evidence: PMID 7567999

25. MAR02178, EC 2.3.1.85, 2.3.1.41, 2.3.1.179
   H+ + malonyl-[ACP] + tetradecanoyl-[ACP] => [ACP] + 3-oxohexadecanoyl-[ACP] + CO2  (cytosol)
   Genes: OXSM or FASN
   Evidence: PMID 11750882, 4452359, 6137188, 7567999, 7834997, 8962082

26. MAR02179, EC 2.3.1.85, 2.3.1.86, 1.1.1.100
   3-oxohexadecanoyl-[ACP] + H+ + NADPH => (R)-3-hydroxypalmitoyl-[ACP] + NADP+  (cytosol)
   Genes: FASN
   Evidence: PMID 11750882, 4452359, 6137188, 7567999, 7834997, 8962082

27. MAR02180, EC 2.3.1.85, 4.2.1.59
   (R)-3-hydroxypalmitoyl-[ACP] => (2E)-hexadecenoyl-[ACP] + H2O  (cytosol)
   Genes: FASN
   Evidence: PMID 7567999

28. MAR02181, EC 2.3.1.85, 1.3.1.39
   (2E)-hexadecenoyl-[ACP] + H+ + NADPH => hexadecanoyl-[ACP] + NADP+  (cytosol)
   Genes: FASN
   Evidence: PMID 7567999

29. MAR04156, EC 6.4.1.2
   acetyl-CoA + ATP + HCO3- => ADP + H+ + malonyl-CoA + Pi  (cytosol)
   Genes: ACACB or ACACA
   Evidence: PMID 7732023, 16854592, 18455495, 10677481, 16721829, 17126822, 235695, 24055, 6116153, 6116159, 6116163, 6138355, 7732023, 9099716

30. MAR04295, EC 6.4.1.2
   acetyl-CoA + ATP + HCO3- => ADP + H+ + malonyl-CoA + Pi  (mitochondria)
   Genes: ACACB
   Evidence: PMID 10677481, 16721829, 17126822, 235695, 24055, 6116153, 6116159, 6116163, 6138355, 7732023, 9099716

Genes: OXSM, FASN, PECR, MECR, ACACB, ACACA

Subsystem: Fatty acid biosynthesis (even-chain)